Pathway: Nucleotide excision repair - Hyphomicrobium sp. 1Nfss2.1
KEGG pathway hyph03420
Organism: Hyphomicrobium sp. 1Nfss2.1 (Prokaryotes > Bacteria > Alphaproteobacteria > Hyphomicrobium)
Genes are placed on KEGG's reference pathway by orthology. The organism may not use every step.
Only part of this genome's gene assignments is listed here.
Class: Genetic Information Processing > Replication and repair

## Genes
- uvrB (HNF_3737): excinuclease ABC subunit B [K03702]
